Reactions with no subsystem in Deferribacter desulfuricans SSM1 (part 1 of 2)
Subsystem of KBase model GCF_000010985.1, a genome-scale metabolic model of Deferribacter desulfuricans SSM1. It holds 209 reactions and 164 genes.

- ATP + CoA + fa6 => PPi + AMP + fa6coa in the cytosol. FACOAL160(ISO) (EC 6.2.1.3), encoded by DEFDS_RS01870 and DEFDS_RS02820 and DEFDS_RS07380 and DEFDS_RS03200 and DEFDS_RS07525.
- fa6coa + 1-isohexadecanoyl-sn-glycerol 3-phosphate => CoA + H+ + 1,2-diisohexadecanoyl-sn-glycerol 3-phosphate in the cytosol. isohexadecanoyl-1-acylglycerol-3-phosphate O-acyltransferase (EC 2.3.1.51), encoded by DEFDS_RS07600.
- CTP + 1,2-diisohexadecanoyl-sn-glycerol 3-phosphate <=> PPi + H+ + CDP-1,2-diisohexadecanoylglycerol in the cytosol. isohexadecanoyl-phosphatidate cytidylyltransferase (EC 2.7.7.41), encoded by DEFDS_RS00620.
- L-Serine + CDP-1,2-diisohexadecanoylglycerol => CMP + 2 H+ + Diisohexadecanoylphosphatidylserine in the cytosol. isohexadecanoyl-CDPdiacylglycerol-serine O-phosphatidyltransferase (EC 2.7.8.8), encoded by DEFDS_RS08355.
- 2 H+ + Diisohexadecanoylphosphatidylserine <=> CO2 + Diisohexadecanoylphosphatidylethanolamine in the cytosol. isohexadecanoyl-phosphatidylserine decarboxylase (EC 4.1.1.65), encoded by DEFDS_RS08360.
- Glycerol-3-phosphate + CDP-1,2-diisohexadecanoylglycerol <=> CMP + Diisohexadecanoylphosphatidylglycerophosphate in the cytosol. isohexadecanoyl-CDPdiacylglycerol:sn-glycerol-3-phosphate 3-phosphatidyltransferase (EC 2.7.8.5), encoded by DEFDS_RS05490.
- H2O + Diisohexadecanoylphosphatidylglycerophosphate => Phosphate + H+ + Diisohexadecanoylphosphatidylglycerol in the cytosol. isohexadecanoyl-Phosphatidylglycerophosphate phosphohydrolase (EC 3.1.3.27), encoded by DEFDS_RS00205.
- 2 Diisohexadecanoylphosphatidylglycerol <=> Glycerol + Isohexadecanoylcardiolipin (B. subtilis) in the cytosol. isohexadecanoyl-cardiolipin synthase, encoded by DEFDS_RS02590.
- 2 Phosphatidylglycerol dioctadecanoyl <=> Glycerol + Stearoylcardiolipin (B. subtilis) in the cytosol. stearoyl-cardiolipin synthase, encoded by DEFDS_RS02590.
- 2 Diisoheptadecanoylphosphatidylglycerol <=> Glycerol + Isoheptadecanoylcardiolipin (B. subtilis) in the cytosol. isoheptadecanoyl-cardiolipin synthase, encoded by DEFDS_RS02590.
- 2 Dianteisoheptadecanoylphosphatidylglycerol <=> Glycerol + Anteisoheptadecanoylcardiolipin (B. subtilis) in the cytosol. anteisoheptadecanoyl-cardiolipin synthase, encoded by DEFDS_RS02590.
- 2 Phosphatidylglycerol ditetradecanoyl <=> Glycerol + Myristoylcardiolipin (B. subtilis) in the cytosol. myristoyl-cardiolipin synthase, encoded by DEFDS_RS02590.
- 2 Diisopentadecanoylphosphatidylglycerol <=> Glycerol + Isopentadecanoylcardiolipin (B. subtilis) in the cytosol. isopentadecanoyl-cardiolipin synthase, encoded by DEFDS_RS02590.
- 2 Phosphatidylglycerol dihexadecanoyl <=> Glycerol + Palmitoylcardiolipin (B. subtilis) in the cytosol. palmitoyl-cardiolipin synthase, encoded by DEFDS_RS02590.
- 2 Diisotetradecanoylphosphatidylglycerol <=> Glycerol + Isotetradecanoylcardiolipin (B. subtilis) in the cytosol. isotetradecanoyl-cardiolipin synthase, encoded by DEFDS_RS02590.
- 2 Dianteisopentadecanoylphosphatidylglycerol <=> Glycerol + Anteisopentadecanoylcardiolipin (B. subtilis) in the cytosol. anteisopentadecanoyl-cardiolipin synthase, encoded by DEFDS_RS02590.
- 35.5403 H2O + 40.1102 ATP + 0.00309647 NAD + 0.00309647 NADP + 0.00309647 CoA + 0.00309647 FAD + 0.00309647 Pyridoxal phosphate + 0.00309647 S-Adenosyl-L-methionine + 0.219088 L-Glutamate + 0.00309647 Heme + 0.00309647 Mn2+ + 0.50987 Glycine + 0.00309647 Zn2+ + 0.427934 L-Alanine + 0.135407 GTP + 0.285438 L-Lysine + 0.200831 L-Aspartate + 0.00309647 GSH + 0.00309647 Sulfate + 0.246697 L-Arginine + 0.0841036 CTP + 0.219088 L-Glutamine + 0.179456 L-Serine + 0.00309647 TPP + 0.00309647 Cu2+ + 0.127801 L-Methionine + 0.0908319 UTP + 0.00309647 Ca2+ + 0.0472019 L-Tryptophan + 0.154519 L-Phenylalanine + 0.120677 L-Tyrosine + 0.0761465 L-Cysteine + 0.00309647 Tetrahydrofolate + 0.00309647 Cl- + 0.375389 L-Leucine + 0.0223374 dATP + 0.00309647 Putrescine + 0.0792636 L-Histidine + 0.184355 L-Proline + 0.200831 L-Asparagine + 0.00309647 Co2+ + 0.352233 L-Valine + 0.211073 L-Threonine + 0.00309647 Calomide + 0.00309647 10-Formyltetrahydrofolate + 0.00309647 K+ + 0.00309647 Riboflavin + 0.0097105 dGTP + 0.00309647 Mg + 0.00309647 Spermidine + 0.241799 L-Isoleucine + 0.00309647 5-Methyltetrahydrofolate + 0.0097105 dCTP + 0.0223374 TTP + 0.00309647 Siroheme + 0.0250106 Bactoprenyl diphosphate + 0.00309647 Fe2+ + 0.00309647 fe3 + 0.00309647 ACP + 0.00309647 2-Demethylmenaquinone 8 + 0.0250106 core oligosaccharide lipid A + 0.00309647 Menaquinone 8 + 0.010648 phosphatidylethanolamine dioctadecanoyl + 0.010648 Phosphatidylglycerol dioctadecanoyl + 0.00309647 Ubiquinone-8 + 0.0250106 Peptidoglycan polymer (n subunits) + 0.010648 Diisoheptadecanoylphosphatidylethanolamine + 0.010648 Dianteisoheptadecanoylphosphatidylethanolamine + 0.010648 Diisoheptadecanoylphosphatidylglycerol + 0.010648 Dianteisoheptadecanoylphosphatidylglycerol + 0.010648 Stearoylcardiolipin (B. subtilis) + 0.010648 Isoheptadecanoylcardiolipin (B. subtilis) + 0.010648 Anteisoheptadecanoylcardiolipin (B. subtilis) + Protein biosynthesis + DNA replication + RNA transcription => 40 ADP + 39.9969 Phosphate + 0.484614 PPi + 40 H+ + 0.00309647 Dimethylbenzimidazole + 0.00309647 Cobinamide + Biomass + 0.00309647 apo-ACP + 0.0250106 Peptidoglycan polymer (n-1 subunits) in the cytosol. GramNegativeBiomass auto biomass, no gene assigned.
- Undecaprenyl-diphospho-N-acetylmuramoyl--N-acetylglucosamine-L-ala-D-glu-meso-2-6-diaminopimeloyl-D-ala-D-ala + Peptidoglycan polymer (n-1 subunits) <=> Bactoprenyl diphosphate + Peptidoglycan polymer (n subunits) in the cytosol. Peptidoglycan subunit synthesis, encoded by DEFDS_RS02240 and DEFDS_RS03310.
- ATP + 1,2-Diisohexadecanoyl-sn-glycerol <=> ADP + 1,2-diisohexadecanoyl-sn-glycerol 3-phosphate in the cytosol. isohexadecanoyl-Diacylglycerol kinase (EC 2.7.1.107), encoded by DEFDS_RS05425.
- Glycerol-3-phosphate + fa6coa => CoA + 1-isohexadecanoyl-sn-glycerol 3-phosphate in the cytosol. isohexadecanoyl-glycerol-3-phosphate O-acyltransferase (EC 2.3.1.15), encoded by DEFDS_RS05500 and DEFDS_RS00755.
- CoA + 2 H+ + 14-methyl-pentadecanoyl-ACP <=> fa6coa + ACP in the cytosol. 14-methyl-pentadecanoyl-ACP:[acyl-carrier-protein] transferase (EC 2.3.1.0), encoded by DEFDS_RS00765.
- CoA + Myristoyl-ACP <=> Myristoyl-CoA + ACP in the cytosol. [Acyl-carrier-protein] acetyltransferase, encoded by DEFDS_RS00765.
- Glycerol-3-phosphate + Myristoyl-CoA => CoA + 1-tetradecanoyl-sn-glycerol 3-phosphate in the cytosol. myristoyl-glycerol-3-phosphate O-acyltransferase (EC 2.3.1.15), encoded by DEFDS_RS05500 and DEFDS_RS00755.
- H+ + Myristoyl-CoA + 1-tetradecanoyl-sn-glycerol 3-phosphate => CoA + 1,2-ditetradecanoyl-sn-glycerol 3-phosphate in the cytosol. myristoyl-1-acylglycerol-3-phosphate O-acyltransferase (EC 2.3.1.51), encoded by DEFDS_RS07600.
- CoA + H+ + Octodecanoyl-ACP <=> strcoa + ACP in the cytosol. stearyl-ACP:[acyl-carrier-protein] transferase (EC 2.3.1.3), encoded by DEFDS_RS00765.
- H+ + strcoa + 1-octadecanoyl-sn-glycerol 3-phosphate => CoA + 1,2-dioctadecanoyl-sn-glycerol 3-phosphate in the cytosol. stearoyl-1-acylglycerol-3-phosphate O-acyltransferase (EC 2.3.1.51), encoded by DEFDS_RS07600.
- CoA + 2 H+ + 13-methyl-tetra-decanoyl-ACP <=> fa3coa + ACP in the cytosol. 13-methyl-tetra-decanoyl-ACP:[acyl-carrier-protein] transferase (EC 2.3.1.0), encoded by DEFDS_RS00765.
- Glycerol-3-phosphate + fa3coa => CoA + 1-isopentadecanoyl-sn-glycerol 3-phosphate in the cytosol. isopentadecanoyl-glycerol-3-phosphate O-acyltransferase (EC 2.3.1.15), encoded by DEFDS_RS05500 and DEFDS_RS00755.
- fa3coa + 1-isopentadecanoyl-sn-glycerol 3-phosphate => CoA + H+ + 1,2-diisopentadecanoyl-sn-glycerol 3-phosphate in the cytosol. isopentadecanoyl-1-acylglycerol-3-phosphate O-acyltransferase (EC 2.3.1.51), encoded by DEFDS_RS07600.
- ATP + 1,2-Diisopentadecanoyl-sn-glycerol <=> ADP + 1,2-diisopentadecanoyl-sn-glycerol 3-phosphate in the cytosol. isopentadecanoyl-Diacylglycerol kinase (EC 2.7.1.107), encoded by DEFDS_RS05425.
- CTP + 1,2-diisopentadecanoyl-sn-glycerol 3-phosphate <=> PPi + H+ + CDP-1,2-diisopentadecanoylglycerol in the cytosol. isopentadecanoyl-phosphatidate cytidylyltransferase (EC 2.7.7.41), encoded by DEFDS_RS00620.
- Glycerol-3-phosphate + CDP-1,2-diisopentadecanoylglycerol <=> CMP + Diisopentadecanoylphosphatidylglycerophosphate in the cytosol. isopentadecanoyl-CDPdiacylglycerol:sn-glycerol-3-phosphate 3-phosphatidyltransferase (EC 2.7.8.5), encoded by DEFDS_RS05490.
- H2O + Diisopentadecanoylphosphatidylglycerophosphate => Phosphate + H+ + Diisopentadecanoylphosphatidylglycerol in the cytosol. isopentadecanoyl-Phosphatidylglycerophosphate phosphohydrolase (EC 3.1.3.27), encoded by DEFDS_RS00205.
- L-Serine + CDP-1,2-diisopentadecanoylglycerol => CMP + 2 H+ + Diisopentadecanoylphosphatidylserine in the cytosol. isopentadecanoyl-CDPdiacylglycerol-serine O-phosphatidyltransferase (EC 2.7.8.8), encoded by DEFDS_RS08355.
- 2 H+ + Diisopentadecanoylphosphatidylserine <=> CO2 + Diisopentadecanoylphosphatidylethanolamine in the cytosol. isopentadecanoyl-phosphatidylserine decarboxylase (EC 4.1.1.65), encoded by DEFDS_RS08360.
- 2-Methylbutyryl-CoA + ACP <=> CoA + H+ + 2-methylbutyryl-ACP in the cytosol. 2-methylbutanoyl-CoA:[acyl-carrier-protein] transferase (EC 2.3.1.0), encoded by DEFDS_RS00765.
- Malonyl-acyl-carrierprotein- + 2-methylbutyryl-ACP => CO2 + ACP + 4-methyl-3-oxo-hexanoyl-ACP in the cytosol. 4-methyl-3-oxo-hexanoyl-ACP:malonyl-[acyl-carrier-protein] C-acyltransferase (decarboxylating) (EC 2.3.1.0), encoded by DEFDS_RS00760 and DEFDS_RS00780.
- Isobutyryl-CoA + ACP <=> CoA + H+ + isobutyryl-ACP in the cytosol. 2-methylpropionyl-CoA:[acyl-carrier-protein] transferase (EC 2.3.1.0), encoded by DEFDS_RS00765.
- Malonyl-acyl-carrierprotein- + isobutyryl-ACP => CO2 + ACP + 4-methyl-3-oxo-pentanoyl-ACP in the cytosol. 2-methylpropionyl-ACP:malonyl-[acyl-carrier-protein] C-acyltransferase (decarboxylating) (EC 2.3.1.0), encoded by DEFDS_RS00760 and DEFDS_RS00780.
- CoA + 2 H+ + 14-methyl-hexa-decanoyl-ACP <=> fa12coa + ACP in the cytosol. 14-methyl-hexa-decanoyl-ACP:[acyl-carrier-protein] transferase (EC 2.3.1.0), encoded by DEFDS_RS00765.
- fa12coa + 1-anteisoheptadecanoyl-sn-glycerol 3-phosphate => CoA + H+ + 1,2-dianteisoheptadecanoyl-sn-glycerol 3-phosphate in the cytosol. anteisoheptadecanoyl-1-acylglycerol-3-phosphate O-acyltransferase (EC 2.3.1.51), encoded by DEFDS_RS07600.
- ATP + 1,2-Dianteisoheptadecanoyl-sn-glycerol <=> ADP + 1,2-dianteisoheptadecanoyl-sn-glycerol 3-phosphate in the cytosol. anteisoheptadecanoyl-Diacylglycerol kinase (EC 2.7.1.107), encoded by DEFDS_RS05425.
- CTP + 1,2-dianteisoheptadecanoyl-sn-glycerol 3-phosphate <=> PPi + H+ + CDP-1,2-dianteisoheptadecanoylglycerol in the cytosol. anteisoheptadecanoyl-phosphatidate cytidylyltransferase (EC 2.7.7.41), encoded by DEFDS_RS00620.
- L-Serine + CDP-1,2-dianteisoheptadecanoylglycerol => CMP + 2 H+ + Dianteisoheptadecanoylphosphatidylserine in the cytosol. anteisoheptadecanoyl-CDPdiacylglycerol-serine O-phosphatidyltransferase (EC 2.7.8.8), encoded by DEFDS_RS08355.
- 2 H+ + Dianteisoheptadecanoylphosphatidylserine <=> CO2 + Dianteisoheptadecanoylphosphatidylethanolamine in the cytosol. anteisoheptadecanoyl-phosphatidylserine decarboxylase (EC 4.1.1.65), encoded by DEFDS_RS08360.
- Glycerol-3-phosphate + CDP-1,2-dianteisoheptadecanoylglycerol <=> CMP + Dianteisoheptadecanoylphosphatidylglycerophosphate in the cytosol. anteisoheptadecanoyl-CDPdiacylglycerol:sn-glycerol-3-phosphate 3-phosphatidyltransferase (EC 2.7.8.5), encoded by DEFDS_RS05490.
- H2O + Dianteisoheptadecanoylphosphatidylglycerophosphate => Phosphate + H+ + Dianteisoheptadecanoylphosphatidylglycerol in the cytosol. anteisoheptadecanoyl-Phosphatidylglycerophosphate phosphohydrolase (EC 3.1.3.27), encoded by DEFDS_RS00205.
- Glycerol-3-phosphate + fa12coa => CoA + 1-anteisoheptadecanoyl-sn-glycerol 3-phosphate in the cytosol. anteisoheptadecanoyl-glycerol-3-phosphate O-acyltransferase (EC 2.3.1.15), encoded by DEFDS_RS05500 and DEFDS_RS00755.
- CoA + 2 H+ + 12-methyl-tetra-decanoyl-ACP <=> fa4coa + ACP in the cytosol. 12-methyl-tetra-decanoyl-ACP:[acyl-carrier-protein] transferase (EC 2.3.1.0), encoded by DEFDS_RS00765.
- Glycerol-3-phosphate + fa4coa => CoA + 1-anteisopentadecanoyl-sn-glycerol 3-phosphate in the cytosol. anteisopentadecanoyl-glycerol-3-phosphate O-acyltransferase (EC 2.3.1.15), encoded by DEFDS_RS05500 and DEFDS_RS00755.
- fa4coa + 1-anteisopentadecanoyl-sn-glycerol 3-phosphate => CoA + H+ + 1,2-dianteisopentadecanoyl-sn-glycerol 3-phosphate in the cytosol. anteisopentadecanoyl-1-acylglycerol-3-phosphate O-acyltransferase (EC 2.3.1.51), encoded by DEFDS_RS07600.
- CTP + 1,2-dianteisopentadecanoyl-sn-glycerol 3-phosphate <=> PPi + H+ + CDP-1,2-dianteisopentadecanoylglycerol in the cytosol. anteisopentadecanoyl-phosphatidate cytidylyltransferase (EC 2.7.7.41), encoded by DEFDS_RS00620.
- L-Serine + CDP-1,2-dianteisopentadecanoylglycerol => CMP + 2 H+ + Dianteisopentadecanoylphosphatidylserine in the cytosol. anteisopentadecanoyl-CDPdiacylglycerol-serine O-phosphatidyltransferase (EC 2.7.8.8), encoded by DEFDS_RS08355.
- 2 H+ + Dianteisopentadecanoylphosphatidylserine <=> CO2 + Dianteisopentadecanoylphosphatidylethanolamine in the cytosol. anteisopentadecanoyl-phosphatidylserine decarboxylase (EC 4.1.1.65), encoded by DEFDS_RS08360.
- Glycerol-3-phosphate + CDP-1,2-dianteisopentadecanoylglycerol <=> CMP + Dianteisopentadecanoylphosphatidylglycerophosphate in the cytosol. anteisopentadecanoyl-CDPdiacylglycerol:sn-glycerol-3-phosphate 3-phosphatidyltransferase (EC 2.7.8.5), encoded by DEFDS_RS05490.
- H2O + Dianteisopentadecanoylphosphatidylglycerophosphate => Phosphate + H+ + Dianteisopentadecanoylphosphatidylglycerol in the cytosol. anteisopentadecanoyl-Phosphatidylglycerophosphate phosphohydrolase (EC 3.1.3.27), encoded by DEFDS_RS00205.
- ATP + 1,2-Dianteisopentadecanoyl-sn-glycerol <=> ADP + 1,2-dianteisopentadecanoyl-sn-glycerol 3-phosphate in the cytosol. anteisopentadecanoyl-Diacylglycerol kinase (EC 2.7.1.107), encoded by DEFDS_RS05425.
- CoA + 2 H+ + 12-methyl-tridecanoyl-ACP <=> fa1coa + ACP in the cytosol. 12-methyl-tridecanoyl-ACP:[acyl-carrier-protein] transferase (EC 2.3.1.0), encoded by DEFDS_RS00765.
- fa1coa + 1-isotetradecanoyl-sn-glycerol 3-phosphate => CoA + H+ + 1,2-diisotetradecanoyl-sn-glycerol 3-phosphate in the cytosol. isotetradecanoyl-1-acylglycerol-3-phosphate O-acyltransferase (EC 2.3.1.51), encoded by DEFDS_RS07600.
- CTP + 1,2-diisotetradecanoyl-sn-glycerol 3-phosphate <=> PPi + H+ + CDP-1,2-diisotetradecanoylglycerol in the cytosol. isotetradecanoyl-phosphatidate cytidylyltransferase (EC 2.7.7.41), encoded by DEFDS_RS00620.
- L-Serine + CDP-1,2-diisotetradecanoylglycerol => CMP + 2 H+ + Diisotetradecanoylphosphatidylserine in the cytosol. isotetradecanoyl-CDPdiacylglycerol-serine O-phosphatidyltransferase (EC 2.7.8.8), encoded by DEFDS_RS08355.
- 2 H+ + Diisotetradecanoylphosphatidylserine <=> CO2 + Diisotetradecanoylphosphatidylethanolamine in the cytosol. isotetradecanoyl-phosphatidylserine decarboxylase (EC 4.1.1.65), encoded by DEFDS_RS08360.
- Glycerol-3-phosphate + CDP-1,2-diisotetradecanoylglycerol <=> CMP + Diisotetradecanoylphosphatidylglycerophosphate in the cytosol. isotetradecanoyl-CDPdiacylglycerol:sn-glycerol-3-phosphate 3-phosphatidyltransferase (EC 2.7.8.5), encoded by DEFDS_RS05490.
- H2O + Diisotetradecanoylphosphatidylglycerophosphate => Phosphate + H+ + Diisotetradecanoylphosphatidylglycerol in the cytosol. isotetradecanoyl-Phosphatidylglycerophosphate phosphohydrolase (EC 3.1.3.27), encoded by DEFDS_RS00205.
- ATP + 1,2-Diisotetradecanoyl-sn-glycerol <=> ADP + 1,2-diisotetradecanoyl-sn-glycerol 3-phosphate in the cytosol. isotetradecanoyl-Diacylglycerol kinase (EC 2.7.1.107), encoded by DEFDS_RS05425.
- Glycerol-3-phosphate + fa1coa => CoA + 1-isotetradecanoyl-sn-glycerol 3-phosphate in the cytosol. isotetradecanoyl-glycerol-3-phosphate O-acyltransferase (EC 2.3.1.15), encoded by DEFDS_RS05500 and DEFDS_RS00755.
- CoA + 2 H+ + 15-methyl-hexa-decanoyl-ACP <=> fa11coa + ACP in the cytosol. 15-methyl-hexa-decanoyl-ACP:[acyl-carrier-protein] transferase (EC 2.3.1.0), encoded by DEFDS_RS00765.
- Glycerol-3-phosphate + fa11coa => CoA + 1-isoheptadecanoyl-sn-glycerol 3-phosphate in the cytosol. isoheptadecanoyl-glycerol-3-phosphate O-acyltransferase (EC 2.3.1.15), encoded by DEFDS_RS05500 and DEFDS_RS00755.
- fa11coa + 1-isoheptadecanoyl-sn-glycerol 3-phosphate => CoA + H+ + 1,2-diisoheptadecanoyl-sn-glycerol 3-phosphate in the cytosol. isoheptadecanoyl-1-acylglycerol-3-phosphate O-acyltransferase (EC 2.3.1.51), encoded by DEFDS_RS07600.
- ATP + 1,2-Diisoheptadecanoyl-sn-glycerol <=> ADP + 1,2-diisoheptadecanoyl-sn-glycerol 3-phosphate in the cytosol. isoheptadecanoyl-Diacylglycerol kinase (EC 2.7.1.107), encoded by DEFDS_RS05425.
- CTP + 1,2-diisoheptadecanoyl-sn-glycerol 3-phosphate <=> PPi + H+ + CDP-1,2-diisoheptadecanoylglycerol in the cytosol. isoheptadecanoyl-phosphatidate cytidylyltransferase (EC 2.7.7.41), encoded by DEFDS_RS00620.
- L-Serine + CDP-1,2-diisoheptadecanoylglycerol => CMP + 2 H+ + Diisoheptadecanoylphosphatidylserine in the cytosol. isoheptadecanoyl-CDPdiacylglycerol-serine O-phosphatidyltransferase (EC 2.7.8.8), encoded by DEFDS_RS08355.
- 2 H+ + Diisoheptadecanoylphosphatidylserine <=> CO2 + Diisoheptadecanoylphosphatidylethanolamine in the cytosol. isoheptadecanoyl-phosphatidylserine decarboxylase (EC 4.1.1.65), encoded by DEFDS_RS08360.
- Glycerol-3-phosphate + CDP-1,2-diisoheptadecanoylglycerol <=> CMP + Diisoheptadecanoylphosphatidylglycerophosphate in the cytosol. isoheptadecanoyl-CDPdiacylglycerol:sn-glycerol-3-phosphate 3-phosphatidyltransferase (EC 2.7.8.5), encoded by DEFDS_RS05490.
- H2O + Diisoheptadecanoylphosphatidylglycerophosphate => Phosphate + H+ + Diisoheptadecanoylphosphatidylglycerol in the cytosol. isoheptadecanoyl-Phosphatidylglycerophosphate phosphohydrolase (EC 3.1.3.27), encoded by DEFDS_RS00205.
- Isovaleryl-CoA + ACP <=> CoA + H+ + isovaleryl-ACP in the cytosol. 3-methylbutanoyl-CoA:[acyl-carrier-protein] transferase (EC 2.3.1.0), encoded by DEFDS_RS00765.
- Malonyl-acyl-carrierprotein- + isovaleryl-ACP => CO2 + ACP + 5-methyl-3-oxo-hexanoyl-ACP in the cytosol. 3-methylbutanoyl-ACP:malonyl-[acyl-carrier-protein] C-acyltransferase (decarboxylating) (EC 2.3.1.0), encoded by DEFDS_RS00760 and DEFDS_RS00780.
- NADPH + H+ + 5-methyl-3-oxo-hexanoyl-ACP <=> NADP + 5-methyl-3-hydroxy-hexanoyl-ACP in the cytosol. 5-methyl-3-oxo-hexanoyl-ACP:NADP+ oxidoreductase (EC 1.1.1.0), encoded by DEFDS_RS03530 and DEFDS_RS00770 and DEFDS_RS11045 and DEFDS_RS01865.
- 5-methyl-3-hydroxy-hexanoyl-ACP => H2O + 5-methyl-trans-hex-2-enoyl-ACP in the cytosol. 5-methyl-3-hydroxy-hexanoyl-ACP hydro-lyase (EC 4.2.1.0), no gene assigned.
- NADH + H+ + 5-methyl-trans-hex-2-enoyl-ACP => NAD + 5-methyl-hexanoyl-ACP in the cytosol. 5-methyl-trans-hex-2-enoyl-ACP:NAD+ oxidoreductase (A-specific) (EC 1.3.1.0), encoded by DEFDS_RS09110.
- Malonyl-acyl-carrierprotein- + 5-methyl-hexanoyl-ACP => CO2 + ACP + 7-methyl-3-oxo-octanoyl-ACP in the cytosol. 5-methyl-hexanoyl-ACP:malonyl-[acyl-carrier-protein] C-acyltransferase (decarboxylating) (EC 2.3.1.0), encoded by DEFDS_RS00760 and DEFDS_RS00780.
- NADPH + H+ + 7-methyl-3-oxo-octanoyl-ACP <=> NADP + 7-methyl-3-hydroxy-octanoyl-ACP in the cytosol. 7-methyl-3-oxo-octanoyl-ACP:NADP+ oxidoreductase (EC 1.1.1.0), encoded by DEFDS_RS03530 and DEFDS_RS00770 and DEFDS_RS11045 and DEFDS_RS01865.
- 7-methyl-3-hydroxy-octanoyl-ACP => H2O + 7-methyl-trans-oct-2-enoyl-ACP in the cytosol. 7-methyl-3-hydroxy-octanoyl-ACP hydro-lyase (EC 4.2.1.0), no gene assigned.
- NADH + H+ + 7-methyl-trans-oct-2-enoyl-ACP => NAD + 7-methyl-octanoyl-ACP in the cytosol. 7-methyl-trans-oct-2-enoyl-ACP:NAD+ oxidoreductase (A-specific) (EC 1.3.1.0), encoded by DEFDS_RS09110.
- Malonyl-acyl-carrierprotein- + 7-methyl-octanoyl-ACP => CO2 + ACP + 9-methyl-3-oxo-decanoyl-ACP in the cytosol. 7-methyl-octanoyl-ACP:malonyl-[acyl-carrier-protein] C-acyltransferase (decarboxylating) (EC 2.3.1.0), encoded by DEFDS_RS00760 and DEFDS_RS00780.
- NADPH + H+ + 9-methyl-3-oxo-decanoyl-ACP <=> NADP + 9-methyl-3-hydroxy-decanoyl-ACP in the cytosol. 9-methyl-3-oxo-decanoyl-ACP:NADP+ oxidoreductase (EC 1.1.1.0), encoded by DEFDS_RS03530 and DEFDS_RS00770 and DEFDS_RS11045 and DEFDS_RS01865.
- 9-methyl-3-hydroxy-decanoyl-ACP => H2O + 9-methyl-trans-dec-2-enoyl-ACP in the cytosol. 9-methyl-3-hydroxy-decanoyl-ACP hydro-lyase (EC 4.2.1.0), no gene assigned.
- NADH + H+ + 9-methyl-trans-dec-2-enoyl-ACP => NAD + 9-methyl-decanoyl-ACP in the cytosol. 9-methyl-trans-dec-2-enoyl-ACP:NAD+ oxidoreductase (A-specific) (EC 1.3.1.0), encoded by DEFDS_RS09110.
- Malonyl-acyl-carrierprotein- + 9-methyl-decanoyl-ACP => CO2 + ACP + 11-methyl-3-oxo-dodecanoyl-ACP in the cytosol. 9-methyl-decanoyl-ACP:malonyl-[acyl-carrier-protein] C-acyltransferase (decarboxylating) (EC 2.3.1.0), encoded by DEFDS_RS00760 and DEFDS_RS00780.
- NADPH + H+ + 11-methyl-3-oxo-dodecanoyl-ACP <=> NADP + 11-methyl-3-hydroxy-dodecanoyl-ACP in the cytosol. 11-methyl-3-oxo-dodecanoyl-ACP:NADP+ oxidoreductase (EC 1.1.1.0), encoded by DEFDS_RS03530 and DEFDS_RS01865 and DEFDS_RS00770 and DEFDS_RS11045.
- 11-methyl-3-hydroxy-dodecanoyl-ACP => H2O + 11-methyl-trans-dodec-2-enoyl-ACP in the cytosol. 11-methyl-3-hydroxy-dodecanoyl-ACP hydro-lyase (EC 4.2.1.0), no gene assigned.
- NADH + H+ + 11-methyl-trans-dodec-2-enoyl-ACP => NAD + 11-methyl-dodecanoyl-ACP in the cytosol. 11-methyl-trans-dodec-2-enoyl-ACP:NAD+ oxidoreductase (A-specific) (EC 1.3.1.0), encoded by DEFDS_RS09110.
- Malonyl-acyl-carrierprotein- + 11-methyl-dodecanoyl-ACP => CO2 + ACP + 13-methyl-3-oxo-tetra-decanoyl-ACP in the cytosol. 11-methyl-dodecanoyl-ACP:malonyl-[acyl-carrier-protein] C-acyltransferase (decarboxylating) (EC 2.3.1.0), encoded by DEFDS_RS00760 and DEFDS_RS00780.
- NADPH + H+ + 13-methyl-3-oxo-tetra-decanoyl-ACP <=> NADP + 13-methyl-3-hydroxy-tetra-decanoyl-ACP in the cytosol. 13-methyl-3-oxo-tetra-decanoyl-ACP:NADP+ oxidoreductase (EC 1.1.1.0), encoded by DEFDS_RS03530 and DEFDS_RS00770 and DEFDS_RS11045 and DEFDS_RS01865.
- 13-methyl-3-hydroxy-tetra-decanoyl-ACP => H2O + 13-methyl-trans-tetra-dec-2-enoyl-ACP in the cytosol. 13-methyl-3-hydroxy-tetra-decanoyl-ACP hydro-lyase (EC 4.2.1.0), no gene assigned.
- NADH + H+ + 13-methyl-trans-tetra-dec-2-enoyl-ACP => NAD + 13-methyl-tetra-decanoyl-ACP in the cytosol. 13-methyl-trans-tetra-dec-2-enoyl-ACP:NAD+ oxidoreductase (A-specific) (EC 1.3.1.0), encoded by DEFDS_RS09110.
- Malonyl-acyl-carrierprotein- + 13-methyl-tetra-decanoyl-ACP => CO2 + ACP + 15-methyl-3-oxo-hexa-decanoyl-ACP in the cytosol. 13-methyl-tetra-decanoyl-ACP:malonyl-[acyl-carrier-protein] C-acyltransferase (decarboxylating) (EC 2.3.1.0), encoded by DEFDS_RS00760 and DEFDS_RS00780.
- NADPH + H+ + 15-methyl-3-oxo-hexa-decanoyl-ACP <=> NADP + 15-methyl-3-hydroxy-hexa-decanoyl-ACP in the cytosol. 15-methyl-3-oxo-hexa-decanoyl-ACP:NADP+ oxidoreductase (EC 1.1.1.0), encoded by DEFDS_RS03530 and DEFDS_RS01865 and DEFDS_RS00770 and DEFDS_RS11045.
- 15-methyl-3-hydroxy-hexa-decanoyl-ACP => H2O + 15-methyl-trans-hexa-dec-2-enoyl-ACP in the cytosol. 15-methyl-3-hydroxy-hexa-decanoyl-ACP hydro-lyase (EC 4.2.1.0), no gene assigned.
- NADH + H+ + 15-methyl-trans-hexa-dec-2-enoyl-ACP => NAD + 15-methyl-hexa-decanoyl-ACP in the cytosol. 15-methyl-trans-hexa-dec-2-enoyl-ACP:NAD+ oxidoreductase (A-specific) (EC 1.3.1.0), encoded by DEFDS_RS09110.
- NADPH + H+ + 4-methyl-3-oxo-pentanoyl-ACP <=> NADP + 4-methyl-3-hydroxy-pentanoyl-ACP in the cytosol. 4-methyl-3-oxo-pentanoyl-ACP:NADP+ oxidoreductase (EC 1.1.1.0), encoded by DEFDS_RS03530 and DEFDS_RS00770 and DEFDS_RS11045 and DEFDS_RS01865.